Path2Models BMID000000140389: Nitrogen metabolism
Organism: Brucella suis VBI22
22 reactions and 38 genes.
The model assigns no subsystems; reactions are grouped by the KEGG pathway of their KEGG reaction, so a group may be only a fragment of its pathway. Arrows are two-way because the pipeline did not curate directions.

1. L-Glutamate:ammonia ligase (ADP-forming), EC 6.3.1.2
   H(+) + L-glutamine zwitterion + ADP + phosphate <=> NH4(+) + ATP + L-glutamate  (intracellular)
   Genes: BSVBI22_A1000 or BSVBI22_B0724 or BSVBI22_B0760 or BSVBI22_B0336 or MetaCyc_GJTI_2958_MONOMER or MetaCyc_GJTI_2994_MONOMER or MetaCyc_GJTI_1017_MONOMER

2. L-Glutamate:NADP+ oxidoreductase (transaminating), EC 1.4.1.13
   H(+) + 2-oxoglutarate + L-glutamine zwitterion + NADPH <=> NADP(+) + 2 L-glutamate  (intracellular)
   Genes: BSVBI22_A0284 or BSVBI22_B0054 or BSVBI22_B0055 or BSVBI22_A0227 or BSVBI22_A1489 or BSVBI22_A1815 or MetaCyc_GJTI_2283_MONOMER or MetaCyc_GJTI_2284_MONOMER

3. L-glutamate:NAD+ oxidoreductase (transaminating), EC 1.4.1.14
   H(+) + NADH(2-) + 2-oxoglutarate + L-glutamine zwitterion <=> NAD(+) + 2 L-glutamate  (intracellular)
   Genes: BSVBI22_A0284 or BSVBI22_B0054 or BSVBI22_B0055 or BSVBI22_A0227 or BSVBI22_A1489 or BSVBI22_A1815 or MetaCyc_GJTI_2283_MONOMER or MetaCyc_GJTI_2284_MONOMER

4. L-glutamate:NAD+ oxidoreductase (deaminating), EC 1.4.1.2, 1.4.1.3, 1.4.1.4
   H2O + NAD(+) + L-glutamate <=> H(+) + NADH(2-) + NH4(+) + 2-oxoglutarate  (intracellular)
   Genes: BSVBI22_A1815 or BSVBI22_A0227 or BSVBI22_A0284 or BSVBI22_A1489 or BSVBI22_B0054 or BSVBI22_B0055 or MetaCyc_GJTI_229_MONOMER

5. L-Glutamate:NADP+ oxidoreductase (deaminating), EC 1.4.1.13, 1.4.1.2, 1.4.1.3, 1.4.1.4
   H2O + NADP(+) + L-glutamate <=> H(+) + NH4(+) + 2-oxoglutarate + NADPH  (intracellular)
   Genes: BSVBI22_A0227 or BSVBI22_A0284 or BSVBI22_A1489 or BSVBI22_A1815 or BSVBI22_B0054 or BSVBI22_B0055 or MetaCyc_GJTI_2283_MONOMER or MetaCyc_GJTI_2284_MONOMER or MetaCyc_GJTI_229_MONOMER

6. L-glutamate:ferredoxin oxidoreductase (transaminating), EC 1.4.7.1
   2 H(+) + 2 reduced ferredoxin + 2-oxoglutarate + L-glutamine zwitterion <=> 2 oxidized ferredoxin + 2 L-glutamate  (intracellular)
   Genes: MetaCyc_GJTI_2283_MONOMER or MetaCyc_GJTI_2284_MONOMER

7. nitrite:ferredoxin oxidoreductase, EC 1.7.7.2
   nitrite + 2 oxidized ferredoxin + H2O <=> 2 reduced ferredoxin + nitrate  (intracellular)
   Genes: BSVBI22_B0292 or BSVBI22_B0293 or BSVBI22_B0294 or BSVBI22_B0295

8. nitrite:acceptor oxidoreductase, EC 1.7.99.4
   nitrite + H2O + an oxidized electron acceptor <=> nitrate + AH2  (intracellular)
   Genes: BSVBI22_B0292 or BSVBI22_B0293 or BSVBI22_B0294 or BSVBI22_B0295 or MetaCyc_GJTI_2521_MONOMER or MetaCyc_GJTI_2522_MONOMER or MetaCyc_GJTI_2523_MONOMER or MetaCyc_GJTI_2524_MONOMER

9. nitrite:NAD+ oxidoreductase, EC 1.17.3.2, 1.7.1.1, 1.7.1.2
   H(+) + NADH(2-) + nitrate <=> nitrite + H2O + NAD(+)  (intracellular)
   Genes: BSVBI22_B0292 or BSVBI22_B0293 or BSVBI22_B0294 or BSVBI22_B0295

10. nitrous-oxide:NAD+ oxidoreductase, EC 1.7.1.14, 1.7.2.5, 1.7.99.7
   H2O + dinitrogen oxide + NAD(+) <=> H(+) + NADH(2-) + 2 nitric oxide  (intracellular)
   Genes: BSVBI22_B0244 or BSVBI22_B0245

11. nitric-oxide:ferricytochrome-c oxidoreductase, EC 1.7.2.1
   H2O + nitric oxide + ferricytochrome c <=> H(+) + nitrite + ferrocytochrome c  (intracellular)
   Genes: BSVBI22_B0256

12. nitrogen:ferricytochrome-c oxidoreductase (N2O-forming), EC 1.7.2.4
   H2O + 2 ferricytochrome c + dinitrogen <=> 2 H(+) + 2 ferrocytochrome c + dinitrogen oxide  (intracellular)
   Genes: BSVBI22_B0271

13. nitrous-oxide:ferricytochrome-c oxidoreductase, EC 1.7.2.5
   H2O + 2 ferricytochrome c + dinitrogen oxide <=> 2 H(+) + 2 nitric oxide + 2 ferrocytochrome c  (intracellular)
   Genes: BSVBI22_B0244 or BSVBI22_B0245

14. nitric-oxide:oxidized azurin oxidoreductase, EC 1.7.2.1
   H2O + nitric oxide + an oxidized azurin <=> H(+) + nitrite + a reduced azurin  (intracellular)
   Genes: BSVBI22_B0256

15. ethylnitronate:oxygen 2-oxidoreductase (nitrite-forming), EC 1.13.12.16
   H(+) + nitrite + H2O + flavin mononucleotide + acetaldehyde <=> FMNH2 + nitroethane + dioxygen  (intracellular)
   Genes: BSVBI22_B0823

16. nitrite:NADP+ oxidoreductase, EC 1.7.1.1, 1.7.1.2, 1.7.1.3
   H(+) + nitrate + NADPH <=> nitrite + H2O + NADP(+)  (intracellular)
   Genes: BSVBI22_B0292 or BSVBI22_B0293 or BSVBI22_B0294 or BSVBI22_B0295

17. nitrous-oxide:NADP+ oxidoreductase, EC 1.7.1.14, 1.7.2.5
   H2O + NADP(+) + dinitrogen oxide <=> H(+) + 2 nitric oxide + NADPH  (intracellular)
   Genes: BSVBI22_B0244 or BSVBI22_B0245 or MetaCyc_GJTI_2473_MONOMER or MetaCyc_GJTI_2474_MONOMER

18. R09808, EC 1.7.1.14
   dinitrogen oxide + dinitrogen <=> hydrogen azide + nitric oxide  (intracellular)
   Genes: BSVBI22_B0244 or BSVBI22_B0245

19. R09809, EC 1.7.1.14
   H2O + dinitrogen oxide <=> NH4(+) + nitric oxide  (intracellular)
   Genes: BSVBI22_B0244 or BSVBI22_B0245

20. Carbon-dioxide:ammonia ligase (ADP-forming,carbamate-phosphorylating), EC 6.3.4.16
   3 H(+) + carbamoyl phosphate(2-) + 2 ADP + phosphate <=> CO(2) + NH4(+) + H2O + 2 ATP  (intracellular)
   Genes: MetaCyc_GJTI_1504_MONOMER or MetaCyc_GJTI_1509_MONOMER

21. carbonate hydro-lyase (carbon-dioxide-forming), EC 1.6.5.4, 4.2.1.1
   H(+) + bicarbonate <=> CO(2) + H2O  (intracellular)
   Genes: BSVBI22_A1825 or BSVBI22_B0780 or MetaCyc_GJTI_3014_MONOMER or MetaCyc_GJTI_1862_MONOMER

22. Nitrite reductase (NAD(P)H), EC 1.7.1.4
   5 H(+) + nitrite + 3 NADPH <=> NH4(+) + 2 H2O + 3 NADP(+)  (intracellular)
   Genes: MetaCyc_GJTI_1307_MONOMER

Genes: BSVBI22_A0284, BSVBI22_B0054, BSVBI22_B0055, BSVBI22_A0227, BSVBI22_A1489, BSVBI22_A1815, MetaCyc_GJTI_2283_MONOMER, MetaCyc_GJTI_2284_MONOMER, MetaCyc_GJTI_229_MONOMER, BSVBI22_A1000, BSVBI22_B0724, BSVBI22_B0760, BSVBI22_B0336, MetaCyc_GJTI_2958_MONOMER, MetaCyc_GJTI_2994_MONOMER, MetaCyc_GJTI_1017_MONOMER, BSVBI22_B0292, BSVBI22_B0293, BSVBI22_B0294, BSVBI22_B0295, MetaCyc_GJTI_2521_MONOMER, MetaCyc_GJTI_2522_MONOMER, MetaCyc_GJTI_2523_MONOMER, MetaCyc_GJTI_2524_MONOMER, BSVBI22_B0823, BSVBI22_B0256, BSVBI22_B0271, BSVBI22_A1825, BSVBI22_B0780, MetaCyc_GJTI_3014_MONOMER, MetaCyc_GJTI_1862_MONOMER, BSVBI22_B0244, BSVBI22_B0245, MetaCyc_GJTI_2473_MONOMER, MetaCyc_GJTI_2474_MONOMER, MetaCyc_GJTI_1504_MONOMER, MetaCyc_GJTI_1509_MONOMER, MetaCyc_GJTI_1307_MONOMER